Lipoic acid metabolism - Halorubrum sp. CBA1229
KEGG pathway halq00785
Organism: Halorubrum sp. CBA1229 (Prokaryotes > Archaea > Methanobacteriota > Halorubrum)
Projected from a reference pathway through KEGG orthologs, so not all of it need apply to this organism.
Class: Metabolism > Metabolism of cofactors and vitamins

Pyruvate oxidation, pyruvate => acetyl-CoA (module M00307, complete in this genome):
1) Pyruvate + Thiamin diphosphate => 2-(alpha-Hydroxyethyl)thiamine diphosphate. Pyruvate + Thiamin diphosphate <=> 2-(alpha-Hydroxyethyl)thiamine diphosphate + CO2 (R00014, EC 1.2.4.1). Catalysed by pyruvate dehydrogenase E1 component subunit alpha: Hrr1229_002535, pdhA (Hrr1229_006225); pyruvate dehydrogenase E1 component subunit beta: Hrr1229_006220.
2) 2-(alpha-Hydroxyethyl)thiamine diphosphate + Enzyme N6-(lipoyl)lysine <=> [Dihydrolipoyllysine-residue acetyltransferase] S-acetyldihydrolipoyllysine + Thiamin diphosphate (R03270, EC 1.2.4.1). Catalysed by pyruvate dehydrogenase E1 component subunit alpha: Hrr1229_002535, pdhA; pyruvate dehydrogenase E1 component subunit beta: Hrr1229_006220.
3) [Dihydrolipoyllysine-residue acetyltransferase] S-acetyldihydrolipoyllysine => Acetyl-CoA + Enzyme N6-(dihydrolipoyl)lysine. Acetyl-CoA + Enzyme N6-(dihydrolipoyl)lysine <=> CoA + [Dihydrolipoyllysine-residue acetyltransferase] S-acetyldihydrolipoyllysine (R02569, EC 2.3.1.12). Catalysed by pyruvate dehydrogenase E2 component (dihydrolipoyllysine-residue acetyltransferase): Hrr1229_006215.
  Alternative to steps 1-3: Pyruvate => Acetyl-CoA. Pyruvate + CoA + NAD+ <=> Acetyl-CoA + CO2 + NADH + H+ (R00209, EC 1.2.1.104). Catalysed by pyruvate dehydrogenase E1 component subunit alpha: Hrr1229_002535, pdhA; pyruvate dehydrogenase E1 component subunit beta: Hrr1229_006220; dihydrolipoyl dehydrogenase: lpdA (Hrr1229_006210); pyruvate dehydrogenase E2 component (dihydrolipoyllysine-residue acetyltransferase): Hrr1229_006215. Alternatively: 2 Reduced ferredoxin + Acetyl-CoA + CO2 + 2 H+ <=> 2 Oxidized ferredoxin + Pyruvate + CoA (R01196, EC 1.2.7.1). Catalysed by pyruvate ferredoxin oxidoreductase alpha subunit: Hrr1229_002315; pyruvate ferredoxin oxidoreductase beta subunit: Hrr1229_002310.
4) Enzyme N6-(dihydrolipoyl)lysine <=> Enzyme N6-(lipoyl)lysine. Enzyme N6-(dihydrolipoyl)lysine + NAD+ <=> Enzyme N6-(lipoyl)lysine + NADH + H+ (R07618, EC 1.8.1.4). Catalysed by dihydrolipoyl dehydrogenase: lpdA.

Glycine cleavage system (module M00621, complete in this genome):
1) Glycine + Lipoylprotein <=> [Protein]-S8-aminomethyldihydrolipoyllysine + CO2 (R03425, EC 1.4.4.2). Catalysed by glycine cleavage system P protein (glycine dehydrogenase) subunit 1: gcvPA (Hrr1229_013230); glycine cleavage system P protein (glycine dehydrogenase) subunit 2: gcvPB (Hrr1229_013235).
2) [Protein]-S8-aminomethyldihydrolipoyllysine + Tetrahydrofolate <=> Dihydrolipoylprotein + 5,10-Methylenetetrahydrofolate + Ammonia (R04125, EC 2.1.2.10). Catalysed by glycine cleavage system T protein (aminomethyltransferase): Hrr1229_004605, gcvT (Hrr1229_015545).
3) Dihydrolipoylprotein <=> Lipoylprotein. Dihydrolipoylprotein + NAD+ <=> Lipoylprotein + NADH + H+ (R03815, EC 1.8.1.4). Catalysed by dihydrolipoyl dehydrogenase: lpdA.
4) From the substrate of step 2: Glycine + Tetrahydrofolate => Ammonia + 5,10-Methylenetetrahydrofolate. Glycine + Tetrahydrofolate + NAD+ <=> 5,10-Methylenetetrahydrofolate + Ammonia + CO2 + NADH + H+ (R01221, EC 1.4.1.27). Catalysed by glycine cleavage system P protein (glycine dehydrogenase) subunit 1: gcvPA; glycine cleavage system P protein (glycine dehydrogenase) subunit 2: gcvPB; dihydrolipoyl dehydrogenase: lpdA; glycine cleavage system T protein (aminomethyltransferase): Hrr1229_004605, gcvT; glycine cleavage system H protein: gcvH (Hrr1229_013225).

Lipoic acid biosynthesis, plants and bacteria, octanoyl-ACP => dihydrolipoyl-E2/H (module M00881, partly present):
1) Octanoyl-[acp] => [Lipoyl-carrier protein E2]-N6-octanoyl-L-lysine. Reaction R12427. No gene is listed for this step.
2) [Lipoyl-carrier protein E2]-N6-octanoyl-L-lysine => Enzyme N6-(dihydrolipoyl)lysine. [Lipoyl-carrier protein E2]-N6-octanoyl-L-lysine + [Fe-S] cluster scaffold protein carrying a [4Fe-4S]2+ cluster + 2 S-Adenosyl-L-methionine + 2 Reduced [2Fe-2S] ferredoxin + 8 H+ <=> Enzyme N6-(dihydrolipoyl)lysine + [Fe-S] cluster scaffold protein + 2 Hydrogen sulfide + 4 Fe2+ + 2 L-Methionine + 2 5'-Deoxyadenosine + 2 Oxidized [2Fe-2S] ferredoxin (R12423, EC 2.8.1.8). Catalysed by lipoyl synthase: lipA (Hrr1229_011910).
3) From the substrate of step 1: Octanoyl-[acp] => [Glycine cleavage system H]-N6-octanoyl-L-lysine. Reaction R12428. No gene is listed for this step.
4) [Glycine cleavage system H]-N6-octanoyl-L-lysine => Dihydrolipoylprotein. [Glycine cleavage system H]-N6-octanoyl-L-lysine + [Fe-S] cluster scaffold protein carrying a [4Fe-4S]2+ cluster + 2 S-Adenosyl-L-methionine + 2 Reduced [2Fe-2S] ferredoxin + 8 H+ <=> Dihydrolipoylprotein + [Fe-S] cluster scaffold protein + 2 Hydrogen sulfide + 4 Fe2+ + 2 L-Methionine + 2 5'-Deoxyadenosine + 2 Oxidized [2Fe-2S] ferredoxin (R12424, EC 2.8.1.8). Catalysed by lipoyl synthase: lipA.

Further reactions:
  Dihydrolipoylprotein => Enzyme N6-(dihydrolipoyl)lysine. Dihydrolipoylprotein + Lipoyl-carrier protein E2 <=> Glycine cleavage system H + Enzyme N6-(dihydrolipoyl)lysine (R12432, EC 2.3.1.204). Catalysed by lipoyl-[GcvH]:protein N-lipoyltransferase: Hrr1229_011395.
  (R)-Lipoate => Lipoyl-AMP. ATP + (R)-Lipoate <=> Diphosphate + Lipoyl-AMP (R07770, EC 6.3.1.20). Catalysed by lipoate---protein ligase: Hrr1229_003760.
  Octanoic acid => [Lipoyl-carrier protein E2]-N6-octanoyl-L-lysine. ATP + Octanoic acid + Lipoyl-carrier protein E2 <=> [Lipoyl-carrier protein E2]-N6-octanoyl-L-lysine + AMP + Diphosphate (R12429, EC 6.3.1.20). Catalysed by lipoate---protein ligase: Hrr1229_003760.
  (R)-Lipoate => Lipoylprotein. ATP + (R)-Lipoate + Glycine cleavage system H <=> Lipoylprotein + AMP + Diphosphate (R12433, EC 6.3.1.20). Catalysed by lipoate---protein ligase: Hrr1229_003760.
  Dihydrolipoate => Dihydrolipoyl-AMP. ATP + Dihydrolipoate <=> Dihydrolipoyl-AMP + Diphosphate (R12434). Catalysed by lipoate---protein ligase: Hrr1229_003760.
  (R)-Lipoate => Enzyme N6-(lipoyl)lysine. ATP + (R)-Lipoate + Lipoyl-carrier protein E2 <=> Enzyme N6-(lipoyl)lysine + AMP + Diphosphate (R12449, EC 6.3.1.20). Catalysed by lipoate---protein ligase: Hrr1229_003760.

Modules complete in this genome:
  Glycine cleavage system (M00621)
  Pyruvate oxidation, pyruvate => acetyl-CoA (M00307)
